One subsystem of No description (dengxiao01/model_contorl), a genome-scale metabolic model of Fusobacterium nucleatum subsp. nucleatum ATCC 25586: 3 reactions and 3 genes.
The model file names no subsystems; reactions are grouped by the subsystem or pathway that their identifiers have in BiGG, VMH, KEGG or MetaCyc, so a group may be only a fragment of its pathway.

1. mnxr104379, EC 2.7.1.71
   3-phosphoshikimate + H(+) + ADP <-> ATP + shikimate  (generic compartment 1)
   Genes: aroK;FN0822
   Rhea 13121, 13122; KEGG R02412; MetaNetX MNXR104379

2. mnxr153354, EC 4.2.3.4
   7-phospho-2-dehydro-3-deoxy-D-arabino-heptonate <-> 3-dehydroquinate + phosphate  (generic compartment 1)
   Genes: aroB;FN0871
   Rhea 21968, 21969; KEGG R03083; MetaNetX MNXR153354

3. mnxr153359, EC 4.2.1.10
   3-dehydroshikimate + H2O <-> 3-dehydroquinate  (generic compartment 1)
   Genes: aroQ;FN0046
   Rhea 21096, 21097; KEGG R03084; MetaNetX MNXR153359

Genes: aroK;FN0822, aroB;FN0871, aroQ;FN0046

Subsystem: Tyrosine, Tryptophan, and Phenylalanine Metabolism